1307444.5 (emmamglass/PATHGENN): genome-scale metabolic model of Fusobacterium hwasookii ChDC F300
File 1307444.5.sbml in the GitHub repository emmamglass/PATHGENN.

The model has 870 reactions, 968 metabolites and 645 genes. Metabolites by compartment: cytosol 919, extracellular 49.
The model file names no subsystems; reactions are grouped by the subsystem or pathway that their identifiers have in BiGG, VMH, KEGG or MetaCyc, so a group may be only a fragment of its pathway.

Subsystems (reactions, genes):
- Reactions with no subsystem: 79, 72
- Purine metabolism: 55, 57
- Exchange and demand reactions: 50, 0
- Transport: 42, 0
- Porphyrin and chlorophyll metabolism: 39, 40
- Fatty acid biosynthesis: 32, 12
- Pyrimidine metabolism: 26, 32
- Cysteine and methionine metabolism: 24, 28
- Glycolysis / Gluconeogenesis: 24, 27
- Arginine and proline metabolism: 21, 17
- Amino sugar and nucleotide sugar metabolism: 17, 16
- Lipopolysaccharide biosynthesis: 17, 23
- Valine, leucine and isoleucine biosynthesis: 17, 9
- One carbon pool by folate: 16, 13
- Phenylalanine, tyrosine and tryptophan biosynthesis: 16, 16
- Glycine, serine and threonine metabolism: 16, 19
- Glycerophospholipid metabolism: 15, 18
- Folate biosynthesis: 15, 13
- Alanine, aspartate and glutamate metabolism: 14, 15
- Ubiquinone and other terpenoid-quinone biosynthesis: 14, 11
- Pantothenate and CoA biosynthesis: 13, 11
- Nicotinate and nicotinamide metabolism: 12, 13
- Pentose phosphate pathway: 11, 13
- Terpenoid backbone biosynthesis: 11, 9
- Valine, leucine and isoleucine degradation: 10, 6
- Riboflavin metabolism: 9, 10
- Propanoate metabolism: 9, 18
- Phenylalanine metabolism: 9, 17
- Pyruvate metabolism: 8, 15
- Lysine degradation: 8, 8
- Fatty Acid Degradation: 7, 6
- Histidine metabolism: 7, 8
- Selenocompound metabolism: 7, 18
- Biotin metabolism: 7, 7
- Thiamine metabolism: 7, 8
- Galactose metabolism: 7, 4
- Glycerolipid metabolism: 6, 5
- Limonene and pinene degradation: 6, 3
- Starch and sucrose metabolism: 6, 6
- Glucosinolate biosynthesis: 6, 1
- Peptidoglycan biosynthesis: 6, 7
- Nitrogen metabolism: 5, 11
- Tryptophan metabolism: 5, 10
- Butanoate metabolism: 5, 7
- Fructose and mannose metabolism: 5, 8
- Lysine biosynthesis: 5, 12
- Drug metabolism - other enzymes: 5, 4
- Ascorbate and aldarate metabolism: 4, 4
- Sulfur metabolism: 4, 5
- Streptomycin biosynthesis: 4, 11
- Aminobenzoate degradation: 4, 7
- D-Arginine and D-ornithine metabolism: 4, 4
- Methane metabolism: 4, 5
- Glyoxylate and dicarboxylate metabolism: 4, 4
- Benzoate degradation: 4, 5
- Chlorocyclohexane and chlorobenzene degradation: 4, 2
- D-Glutamine and D-glutamate metabolism: 4, 5
- beta-Alanine metabolism: 3, 3
- Chloroalkane and chloroalkene degradation: 3, 4
- Citrate cycle (TCA cycle): 3, 5
- Glutathione metabolism: 3, 4
- Monoterpenoid biosynthesis: 3, 1
- Vitamin B6 metabolism: 3, 3
- fatty acid beta-oxidation II (peroxisome): 3, 3
- Tyrosine metabolism: 3, 4
- Butirosin and neomycin biosynthesis: 2, 4
- Aminoacyl-tRNA biosynthesis: 2, 4
- Pentose and glucuronate interconversions: 2, 2
- Taurine and hypotaurine metabolism: 2, 4
- Carbon fixation in photosynthetic organisms: 2, 3
- Caprolactam degradation: 2, 3
- D-Alanine metabolism: 2, 3
- Carotenoid biosynthesis: 2, 2
- Sphingolipid metabolism: 2, 2
- Styrene degradation: 2, 4
- Toluene degradation: 2, 1
- pyoverdine I biosynthesis: 2, 0
- C5-Branched dibasic acid metabolism: 1, 2
- Phosphonate and phosphinate metabolism: 1, 2
- Kdo transfer to lipid IVA III (Chlamydia): 1, 4
- Biosynthesis of unsaturated fatty acids: 1, 3
- Xylene degradation: 1, 1
- Biosynthesis of ansamycins: 1, 2
- trehalose degradation I (low osmolarity): 1, 1
- Fatty acid elongation: 1, 1
- N-Glycan biosynthesis: 1, 1
- acetyl-CoA fermentation to butanoate II: 1, 1
- glycerol degradation V: 1, 6
- molybdenum cofactor biosynthesis: 1, 2
- cyanate degradation: 1, 1
- Steroid hormone biosynthesis: 1, 1
- Phenylpropanoid biosynthesis: 1, 1
- Carbon fixation pathways in prokaryotes: 1, 1
- Penicillin and cephalosporin biosynthesis: 1, 1
- citrate lyase activation: 1, 3
- Steroid degradation: 1, 1
- superpathway of (Kdo)2-lipid A biosynthesis: 1, 1
- superpathway of seleno-compound metabolism: 1, 3
- Fluorobenzoate degradation: 1, 1
- iron reduction and absorption: 1, 0
- nitrogen fixation II (flavodoxin): 1, 0
- L-methionine biosynthesis IV (archaea): 1, 0
- nitrogen fixation I (ferredoxin): 1, 0
- L-lysine fermentation to acetate and butanoate: 1, 0
- pyrimidine deoxyribonucleotides de novo biosynthesis II: 1, 0
- nitrite-dependent anaerobic methane oxidation: 1, 0
- hydrogen production I: 1, 0
- 1,3-propanediol biosynthesis (engineered): 1, 0

Biomass reaction Biomass Reaction: 0.4 Protein biosynthesis + 0.15 RNA transcription + 0.05 DNA replication + 0.05 Lipid + 0.2 Cofactor Pool + 20 H2O + 20 ATP => Biomass + 20 ADP + 20 Phosphate